v4.1.2 (Halion1/dFBA-Y.lipo): Lysine degradation
Organism: Yarrowia lipolytica
18 reactions and 18 genes.

reaction | equation | compartment | EC | gene rule | PMID
acetyl-CoA C-acetyltransferase | 2 acetyl-CoA → acetoacetyl-CoA + CoA | cytoplasm | 2.3.1.9 | YALI0B08536g or YALI0E11099g | -
acetyl-CoA C-acetyltransferase | 2 acetyl-CoA → acetoacetyl-CoA + CoA | mitochondrion | 2.3.1.9 | YALI0B08536g or YALI0E11099g | -
aldehyde dehydrogenase (acetylaldehyde, NAD) | acetaldehyde + H2O + NAD → acetate + 2 H+ + NADH | mitochondrion | 1.2.1.5 | YALI0C03025g or YALI0D07942g or YALI0E00264g or YALI0F04444g | 15256563
aldehyde dehydrogenase (acetylaldehyde, NADP) | acetaldehyde + H2O + NADP(+) → acetate + 2 H+ + NADPH | mitochondrion | 1.2.1.5 | YALI0C03025g or YALI0D07942g or YALI0E00264g or YALI0F04444g | 15256563
aldehyde dehydrogenase (indole-3-acetaldehyde, NAD) | H2O + indol-3-ylacetaldehyde + NAD → 2 H+ + indole-3-acetate + NADH | mitochondrion | 1.2.1.5 | YALI0C03025g or YALI0D07942g or YALI0E00264g or YALI0F04444g | -
aldehyde dehydrogenase (indole-3-acetaldehyde, NADP) | H2O + indol-3-ylacetaldehyde + NADP(+) → 2 H+ + indole-3-acetate + NADPH | mitochondrion | 1.2.1.5 | YALI0C03025g or YALI0D07942g or YALI0E00264g or YALI0F04444g | 9675847
Aminobutyraldehyde dehydrogenase | 4-aminobutanal + H2O + NAD → gamma-aminobutyrate + 2 H+ + NADH | mitochondrion | 1.2.1.5 | YALI0C03025g or YALI0D07942g or YALI0E00264g or YALI0F04444g | -
saccharopine dehydrogenase (NADP, L-glutamate forming) | H+ + L-allysine + L-glutamate + NADPH → H2O + L-saccharopine + NADP(+) | cytoplasm | 1.5.1.10 | YALI0D22891g | 3123231
saccharopine dehydrogenase (NAD, L-lysine forming) | H2O + L-saccharopine + NAD → 2-oxoglutarate + H+ + L-lysine + NADH | cytoplasm | 1.5.1.7 | YALI0B15444g | 3928261
aldehyde dehydrogenase (acetaldehyde, NADP) | acetaldehyde + H2O + NADP(+) → acetate + 2 H+ + NADPH | cytoplasm | 1.2.1.4 | YALI0C03025g or YALI0D07942g or YALI0E00264g or YALI0F04444g | 15256563
aldehyde dehydrogenase (indole-3-acetaldehyde, NADP) | H2O + indol-3-ylacetaldehyde + NADP(+) → 2 H+ + indole-3-acetate + NADPH | cytoplasm | 1.2.1.4 | YALI0C03025g or YALI0D07942g or YALI0E00264g or YALI0F04444g | -
succinate-semialdehyde dehydrogenase (NADP) | H2O + NADP(+) + succinic semialdehyde → 2 H+ + NADPH + succinate | cytoplasm | 1.2.1.16 | YALI0F26191g | 11031268
2-oxoadipate dehydrogenase | 2-oxoadipic acid + CoA + NAD → CO2 + NADH + glutaryl-CoA | mitochondrion | 1.3.8.6 | YALI0F23749g | -
crotonyl-CoA hydratase | H2O + crotonoyl-CoA ⇌ (S)-3-hydroxybutanoyl-CoA | mitochondrion | 4.2.1.17 | YALI0B10406g | -
(S)-3-Hydroxybutanoyl-CoA oxidoreductase | NAD + (S)-3-hydroxybutanoyl-CoA → acetoacetyl-CoA + H+ + NADH | mitochondrion | 1.1.1.35 | YALI0C08811g | -
glycine-cleavage complex (lipoamide) | dihydrolipoamide + NAD → H+ + lipoamide + NADH | mitochondrion | 1.2.4.2, 1.4.4.2, 1.8.1.4, 2.1.2.10, 2.3.1.61 | YALI0E00242g and YALI0F02849g and YALI0D20768g and YALI0A09856g | -
oxoglutarate dehydrogenase (lipoamide) | 2-oxoglutarate + H+ + lipoamide → CO2 + S(8)-succinyldihydrolipoamide | mitochondrion | 1.2.4.2, 1.8.1.4, 2.3.1.61 | YALI0E16929g and YALI0D20768g and YALI0E33517g | 10224250
oxoglutarate dehydrogenase (dihydrolipoamide S-succinyltransferase) | CoA + S(8)-succinyldihydrolipoamide → dihydrolipoamide + succinyl-CoA | mitochondrion | 1.2.4.2, 1.8.1.4, 2.3.1.61 | YALI0E16929g and YALI0D20768g and YALI0E33517g | 2178788